One subsystem of ecModel_batch (SysBioChalmers/EnzymeConstrained_humanModels), a genome-scale metabolic model of Homo sapiens: 1503 reactions and 81 genes (part 1 of 7).

1. (arm)
   2 H+ + O2 + testosterone => pmet_HMR_2029  (cytosol)
   Genes: CYP3A43 or CYP2D6 or CYP3A5 or CYP2C18 or CYP2E1 or CYP2J2 or CYP19A1 or CYP1B1 or CYP2C9 or CYP2C8 or CYP1A1 or CYP1A2 or CYP4B1 or CYP2U1 or CYP3A4 or CYP3A7 or CYP2C19 or CYP2S1 or CYP4F11 or CYP4Z1 or CYP4F12 or CYP4X1 or CYP4F8 or CYP2B6 or CYP2F1 or CYP2A13 or CYP2A7 or CYP2A6 or ENSG00000272532 or ENSG00000275211 or ENSG00000280905 or CYP3A7-CYP3A51P or ENSG00000282966 or ENSG00000283284

2. (No1)
   2.2694e-06 prot_Q9HB55 [extracellular] + pmet_HMR_2029 [cytosol] => 19-hydroxytestosterone [cytosol] + H2O [cytosol]
   Genes: CYP3A43

3. (arm)
   19-hydroxytestosterone + 2 H+ + O2 => pmet_HMR_2030  (cytosol)
   Genes: CYP3A43 or CYP2D6 or CYP3A5 or CYP2C18 or CYP2E1 or CYP2J2 or CYP19A1 or CYP1B1 or CYP2C9 or CYP2C8 or CYP1A1 or CYP1A2 or CYP4B1 or CYP2U1 or CYP3A4 or CYP3A7 or CYP2C19 or CYP2S1 or CYP4F11 or CYP4Z1 or CYP4F12 or CYP4X1 or CYP4F8 or CYP2B6 or CYP2F1 or CYP2A13 or CYP2A7 or CYP2A6 or ENSG00000272532 or ENSG00000275211 or ENSG00000280905 or CYP3A7-CYP3A51P or ENSG00000282966 or ENSG00000283284

4. (No1)
   2.2694e-06 prot_Q9HB55 [extracellular] + pmet_HMR_2030 [cytosol] => 19-oxo-testosterone [cytosol] + 2 H2O [cytosol]
   Genes: CYP3A43

5. (arm)
   19-oxo-testosterone + 2 H+ + O2 => pmet_HMR_2031  (cytosol)
   Genes: CYP3A43 or CYP2D6 or CYP3A5 or CYP2C18 or CYP2E1 or CYP2J2 or CYP19A1 or CYP1B1 or CYP2C9 or CYP2C8 or CYP1A1 or CYP1A2 or CYP4B1 or CYP2U1 or CYP3A4 or CYP3A7 or CYP2C19 or CYP2S1 or CYP4F11 or CYP4Z1 or CYP4F12 or CYP4X1 or CYP4F8 or CYP2B6 or CYP2F1 or CYP2A13 or CYP2A7 or CYP2A6 or ENSG00000272532 or ENSG00000275211 or ENSG00000280905 or CYP3A7-CYP3A51P or ENSG00000282966 or ENSG00000283284

6. (No1)
   2.2694e-06 prot_Q9HB55 [extracellular] + pmet_HMR_2031 [cytosol] => estradiol-17beta [cytosol] + formate [cytosol] + H2O [cytosol]
   Genes: CYP3A43

7. (arm)
   estradiol-17beta + H+ + NADPH + O2 => pmet_HMR_2042  (cytosol)
   Genes: CYP3A43 or CYP2D6 or CYP3A5 or CYP2C18 or CYP2E1 or CYP2J2 or CYP19A1 or CYP1B1 or CYP2C9 or CYP2C8 or CYP1A1 or CYP1A2 or CYP4B1 or CYP2U1 or CYP3A4 or CYP3A7 or CYP2C19 or CYP2S1 or CYP4F11 or CYP4Z1 or CYP4F12 or CYP4X1 or CYP4F8 or CYP2B6 or CYP2F1 or CYP2A13 or CYP2A7 or CYP2A6

8. (No1)
   2.1786e-05 prot_Q9HB55 [extracellular] + pmet_HMR_2042 [cytosol] => 2-hydroxyestradiol-17beta [cytosol] + H2O [cytosol] + NADP+ [cytosol]
   Genes: CYP3A43

9. (arm)
   2-hydroxyestradiol-17beta + SAM => pmet_HMR_2045  (cytosol)
   Genes: COMT or LRRC51 or TOMT

10. (No1)
   0.00028058 prot_P21964 [extracellular] + pmet_HMR_2045 [cytosol] => 2-methoxyestradiol-17beta [cytosol] + H+ [cytosol] + SAH [cytosol]
   Genes: COMT

11. (reversible) (arm)
   2-methoxyestradiol-17beta + H+ + SAH => pmet_HMR_2045_REV  (cytosol)
   Genes: COMT or LRRC51 or TOMT

12. (reversible) (No1)
   0.00028058 prot_P21964 [extracellular] + pmet_HMR_2045_REV [cytosol] => 2-hydroxyestradiol-17beta [cytosol] + SAM [cytosol]
   Genes: COMT

13. (reversible) (arm)
   2-hydroxyestradiol-17beta + SAM => pmet_HMR_2044_REV  (cytosol)
   Genes: COMT or LRRC51 or TOMT

14. (reversible) (No1)
   0.00028058 prot_P21964 [extracellular] + pmet_HMR_2044_REV [cytosol] => 2-hydroxy-3-methoxy-17beta-estradiol [cytosol] + H+ [cytosol] + SAH [cytosol]
   Genes: COMT

15. (arm)
   2-hydroxy-3-methoxy-17beta-estradiol + H+ + SAH => pmet_HMR_2044  (cytosol)
   Genes: COMT or LRRC51 or TOMT

16. (No1)
   0.00028058 prot_P21964 [extracellular] + pmet_HMR_2044 [cytosol] => 2-hydroxyestradiol-17beta [cytosol] + SAM [cytosol]
   Genes: COMT

17. (reversible) (arm)
   2-hydroxyestradiol-17beta + H2O2 => pmet_HMR_2099_REV  (cytosol)
   Genes: MPO or TPO or PRDX6 or EPX or LPO or ENSG00000277603

18. (reversible) (No1)
   8.6806e-07 prot_P05164 [extracellular] + pmet_HMR_2099_REV [cytosol] => 17beta-estradiol-2,3-semiquinone [cytosol] + 2 H+ [cytosol] + H2O [cytosol]
   Genes: MPO

19. (arm)
   17beta-estradiol-2,3-semiquinone + 2 H+ + H2O => pmet_HMR_2099  (cytosol)
   Genes: MPO or TPO or PRDX6 or EPX or LPO or ENSG00000277603

20. (No1)
   8.6806e-07 prot_P05164 [extracellular] + pmet_HMR_2099 [cytosol] => 2-hydroxyestradiol-17beta [cytosol] + H2O2 [cytosol]
   Genes: MPO

21. (No2)
   8.0283e-06 prot_P07202 [extracellular] + pmet_HMR_2099 [cytosol] => 2-hydroxyestradiol-17beta [cytosol] + H2O2 [cytosol]
   Genes: TPO

22. (No3)
   1.3275e-08 prot_P30041 [extracellular] + pmet_HMR_2099 [cytosol] => 2-hydroxyestradiol-17beta [cytosol] + H2O2 [cytosol]
   Genes: PRDX6

23. (No4)
   2.0425e-05 prot_P11678 [extracellular] + pmet_HMR_2099 [cytosol] => 2-hydroxyestradiol-17beta [cytosol] + H2O2 [cytosol]
   Genes: EPX

24. (No5)
   2.0425e-05 prot_P22079 [extracellular] + pmet_HMR_2099 [cytosol] => 2-hydroxyestradiol-17beta [cytosol] + H2O2 [cytosol]
   Genes: LPO

25. (reversible) (No2)
   8.0283e-06 prot_P07202 [extracellular] + pmet_HMR_2099_REV [cytosol] => 17beta-estradiol-2,3-semiquinone [cytosol] + 2 H+ [cytosol] + H2O [cytosol]
   Genes: TPO

26. (reversible) (No3)
   2.9026e-07 prot_P30041 [extracellular] + pmet_HMR_2099_REV [cytosol] => 17beta-estradiol-2,3-semiquinone [cytosol] + 2 H+ [cytosol] + H2O [cytosol]
   Genes: PRDX6

27. (reversible) (No4)
   4.5314e-05 prot_P11678 [extracellular] + pmet_HMR_2099_REV [cytosol] => 17beta-estradiol-2,3-semiquinone [cytosol] + 2 H+ [cytosol] + H2O [cytosol]
   Genes: EPX

28. (reversible) (No5)
   4.5314e-05 prot_P22079 [extracellular] + pmet_HMR_2099_REV [cytosol] => 17beta-estradiol-2,3-semiquinone [cytosol] + 2 H+ [cytosol] + H2O [cytosol]
   Genes: LPO

29. (No2)
   0.00028058 prot_Q8WZ04 [extracellular] + pmet_HMR_2044 [cytosol] => 2-hydroxyestradiol-17beta [cytosol] + SAM [cytosol]
   Genes: LRRC51

30. (reversible) (No2)
   0.00028058 prot_Q8WZ04 [extracellular] + pmet_HMR_2044_REV [cytosol] => 2-hydroxy-3-methoxy-17beta-estradiol [cytosol] + H+ [cytosol] + SAH [cytosol]
   Genes: LRRC51

31. (reversible) (No2)
   0.00028058 prot_Q8WZ04 [extracellular] + pmet_HMR_2045_REV [cytosol] => 2-hydroxyestradiol-17beta [cytosol] + SAM [cytosol]
   Genes: LRRC51

32. (No2)
   0.00028058 prot_Q8WZ04 [extracellular] + pmet_HMR_2045 [cytosol] => 2-methoxyestradiol-17beta [cytosol] + H+ [cytosol] + SAH [cytosol]
   Genes: LRRC51

33. (No2)
   2.1786e-05 prot_P10635 [extracellular] + pmet_HMR_2042 [cytosol] => 2-hydroxyestradiol-17beta [cytosol] + H2O [cytosol] + NADP+ [cytosol]
   Genes: CYP2D6

34. (No3)
   2.1786e-05 prot_P20815 [extracellular] + pmet_HMR_2042 [cytosol] => 2-hydroxyestradiol-17beta [cytosol] + H2O [cytosol] + NADP+ [cytosol]
   Genes: CYP3A5

35. (No4)
   2.1786e-05 prot_P33260 [extracellular] + pmet_HMR_2042 [cytosol] => 2-hydroxyestradiol-17beta [cytosol] + H2O [cytosol] + NADP+ [cytosol]
   Genes: CYP2C18

36. (No5)
   1.177e-05 prot_P05181 [extracellular] + pmet_HMR_2042 [cytosol] => 2-hydroxyestradiol-17beta [cytosol] + H2O [cytosol] + NADP+ [cytosol]
   Genes: CYP2E1

37. (No6)
   2.1786e-05 prot_P51589 [extracellular] + pmet_HMR_2042 [cytosol] => 2-hydroxyestradiol-17beta [cytosol] + H2O [cytosol] + NADP+ [cytosol]
   Genes: CYP2J2

38. (No7)
   5.3163e-06 prot_P11511 [extracellular] + pmet_HMR_2042 [cytosol] => 2-hydroxyestradiol-17beta [cytosol] + H2O [cytosol] + NADP+ [cytosol]
   Genes: CYP19A1

39. (No8)
   2.1786e-05 prot_Q16678 [extracellular] + pmet_HMR_2042 [cytosol] => 2-hydroxyestradiol-17beta [cytosol] + H2O [cytosol] + NADP+ [cytosol]
   Genes: CYP1B1

40. (No9)
   1.177e-05 prot_P11712 [extracellular] + pmet_HMR_2042 [cytosol] => 2-hydroxyestradiol-17beta [cytosol] + H2O [cytosol] + NADP+ [cytosol]
   Genes: CYP2C9

41. (No10)
   2.1786e-05 prot_P10632 [extracellular] + pmet_HMR_2042 [cytosol] => 2-hydroxyestradiol-17beta [cytosol] + H2O [cytosol] + NADP+ [cytosol]
   Genes: CYP2C8

42. (No11)
   2.1786e-05 prot_P04798 [extracellular] + pmet_HMR_2042 [cytosol] => 2-hydroxyestradiol-17beta [cytosol] + H2O [cytosol] + NADP+ [cytosol]
   Genes: CYP1A1

43. (No12)
   2.1786e-05 prot_P05177 [extracellular] + pmet_HMR_2042 [cytosol] => 2-hydroxyestradiol-17beta [cytosol] + H2O [cytosol] + NADP+ [cytosol]
   Genes: CYP1A2

44. (No13)
   2.1786e-05 prot_P13584 [extracellular] + pmet_HMR_2042 [cytosol] => 2-hydroxyestradiol-17beta [cytosol] + H2O [cytosol] + NADP+ [cytosol]
   Genes: CYP4B1

45. (No14)
   2.1786e-05 prot_Q7Z449 [extracellular] + pmet_HMR_2042 [cytosol] => 2-hydroxyestradiol-17beta [cytosol] + H2O [cytosol] + NADP+ [cytosol]
   Genes: CYP2U1

46. (No15)
   2.1786e-05 prot_P08684 [extracellular] + pmet_HMR_2042 [cytosol] => 2-hydroxyestradiol-17beta [cytosol] + H2O [cytosol] + NADP+ [cytosol]
   Genes: CYP3A4

47. (No16)
   2.1786e-05 prot_P24462 [extracellular] + pmet_HMR_2042 [cytosol] => 2-hydroxyestradiol-17beta [cytosol] + H2O [cytosol] + NADP+ [cytosol]
   Genes: CYP3A7

48. (No17)
   1.177e-05 prot_P33261 [extracellular] + pmet_HMR_2042 [cytosol] => 2-hydroxyestradiol-17beta [cytosol] + H2O [cytosol] + NADP+ [cytosol]
   Genes: CYP2C19

49. (No18)
   2.1786e-05 prot_Q96SQ9 [extracellular] + pmet_HMR_2042 [cytosol] => 2-hydroxyestradiol-17beta [cytosol] + H2O [cytosol] + NADP+ [cytosol]
   Genes: CYP2S1

50. (No19)
   0.0006065 prot_Q9HBI6 [extracellular] + pmet_HMR_2042 [cytosol] => 2-hydroxyestradiol-17beta [cytosol] + H2O [cytosol] + NADP+ [cytosol]
   Genes: CYP4F11

51. (No20)
   2.1786e-05 prot_Q86W10 [extracellular] + pmet_HMR_2042 [cytosol] => 2-hydroxyestradiol-17beta [cytosol] + H2O [cytosol] + NADP+ [cytosol]
   Genes: CYP4Z1

52. (No21)
   2.1786e-05 prot_Q9HCS2 [extracellular] + pmet_HMR_2042 [cytosol] => 2-hydroxyestradiol-17beta [cytosol] + H2O [cytosol] + NADP+ [cytosol]
   Genes: CYP4F12

53. (No22)
   2.1786e-05 prot_Q8N118 [extracellular] + pmet_HMR_2042 [cytosol] => 2-hydroxyestradiol-17beta [cytosol] + H2O [cytosol] + NADP+ [cytosol]
   Genes: CYP4X1

54. (No23)
   2.1786e-05 prot_P98187 [extracellular] + pmet_HMR_2042 [cytosol] => 2-hydroxyestradiol-17beta [cytosol] + H2O [cytosol] + NADP+ [cytosol]
   Genes: CYP4F8

55. (No24)
   1.177e-05 prot_P20813 [extracellular] + pmet_HMR_2042 [cytosol] => 2-hydroxyestradiol-17beta [cytosol] + H2O [cytosol] + NADP+ [cytosol]
   Genes: CYP2B6

56. (No25)
   2.1786e-05 prot_P24903 [extracellular] + pmet_HMR_2042 [cytosol] => 2-hydroxyestradiol-17beta [cytosol] + H2O [cytosol] + NADP+ [cytosol]
   Genes: CYP2F1

57. (No26)
   2.1786e-05 prot_Q16696 [extracellular] + pmet_HMR_2042 [cytosol] => 2-hydroxyestradiol-17beta [cytosol] + H2O [cytosol] + NADP+ [cytosol]
   Genes: CYP2A13

58. (No27)
   2.1786e-05 prot_P20853 [extracellular] + pmet_HMR_2042 [cytosol] => 2-hydroxyestradiol-17beta [cytosol] + H2O [cytosol] + NADP+ [cytosol]
   Genes: CYP2A7

59. (No28)
   1.177e-05 prot_P11509 [extracellular] + pmet_HMR_2042 [cytosol] => 2-hydroxyestradiol-17beta [cytosol] + H2O [cytosol] + NADP+ [cytosol]
   Genes: CYP2A6

60. (No1)
   estradiol-17beta [cytosol] + H+ [cytosol] + NADPH [cytosol] + O2 [cytosol] + 2.1786e-05 prot_P08684 [extracellular] => 4-hydroxy-17beta-estradiol [cytosol] + H2O [cytosol] + NADP+ [cytosol]
   Genes: CYP3A4

61. (arm)
   4-hydroxy-17beta-estradiol + SAM => pmet_HMR_2048  (cytosol)
   Genes: COMT or LRRC51 or TOMT

62. (No1)
   0.00028058 prot_P21964 [extracellular] + pmet_HMR_2048 [cytosol] => 4-methoxy-17beta-estradiol [cytosol] + H+ [cytosol] + SAH [cytosol]
   Genes: COMT

63. (reversible) (arm)
   4-methoxy-17beta-estradiol + H+ + SAH => pmet_HMR_2048_REV  (cytosol)
   Genes: COMT or LRRC51 or TOMT

64. (reversible) (No1)
   0.00028058 prot_P21964 [extracellular] + pmet_HMR_2048_REV [cytosol] => 4-hydroxy-17beta-estradiol [cytosol] + SAM [cytosol]
   Genes: COMT

65. (reversible) (arm)
   4-hydroxy-17beta-estradiol + H2O2 => pmet_HMR_2088_REV  (cytosol)
   Genes: MPO or TPO or PRDX6 or EPX or LPO or ENSG00000277603

66. (reversible) (No1)
   8.6806e-07 prot_P05164 [extracellular] + pmet_HMR_2088_REV [cytosol] => 17beta-estradiol-3,4-semiquinone [cytosol] + 2 H2O [cytosol]
   Genes: MPO

67. (arm)
   17beta-estradiol-3,4-semiquinone + 2 H2O => pmet_HMR_2088  (cytosol)
   Genes: MPO or TPO or PRDX6 or EPX or LPO or ENSG00000277603

68. (No1)
   8.6806e-07 prot_P05164 [extracellular] + pmet_HMR_2088 [cytosol] => 4-hydroxy-17beta-estradiol [cytosol] + H2O2 [cytosol]
   Genes: MPO

69. (No2)
   8.0283e-06 prot_P07202 [extracellular] + pmet_HMR_2088 [cytosol] => 4-hydroxy-17beta-estradiol [cytosol] + H2O2 [cytosol]
   Genes: TPO

70. (No3)
   1.3275e-08 prot_P30041 [extracellular] + pmet_HMR_2088 [cytosol] => 4-hydroxy-17beta-estradiol [cytosol] + H2O2 [cytosol]
   Genes: PRDX6

71. (No4)
   2.0425e-05 prot_P11678 [extracellular] + pmet_HMR_2088 [cytosol] => 4-hydroxy-17beta-estradiol [cytosol] + H2O2 [cytosol]
   Genes: EPX

72. (No5)
   2.0425e-05 prot_P22079 [extracellular] + pmet_HMR_2088 [cytosol] => 4-hydroxy-17beta-estradiol [cytosol] + H2O2 [cytosol]
   Genes: LPO

73. (reversible) (No2)
   8.0283e-06 prot_P07202 [extracellular] + pmet_HMR_2088_REV [cytosol] => 17beta-estradiol-3,4-semiquinone [cytosol] + 2 H2O [cytosol]
   Genes: TPO

74. (reversible) (No3)
   2.9026e-07 prot_P30041 [extracellular] + pmet_HMR_2088_REV [cytosol] => 17beta-estradiol-3,4-semiquinone [cytosol] + 2 H2O [cytosol]
   Genes: PRDX6

75. (reversible) (No4)
   4.5314e-05 prot_P11678 [extracellular] + pmet_HMR_2088_REV [cytosol] => 17beta-estradiol-3,4-semiquinone [cytosol] + 2 H2O [cytosol]
   Genes: EPX

76. (reversible) (No5)
   4.5314e-05 prot_P22079 [extracellular] + pmet_HMR_2088_REV [cytosol] => 17beta-estradiol-3,4-semiquinone [cytosol] + 2 H2O [cytosol]
   Genes: LPO

77. (reversible) (No2)
   0.00028058 prot_Q8WZ04 [extracellular] + pmet_HMR_2048_REV [cytosol] => 4-hydroxy-17beta-estradiol [cytosol] + SAM [cytosol]
   Genes: LRRC51

78. (No2)
   0.00028058 prot_Q8WZ04 [extracellular] + pmet_HMR_2048 [cytosol] => 4-methoxy-17beta-estradiol [cytosol] + H+ [cytosol] + SAH [cytosol]
   Genes: LRRC51

79. (No2)
   2.2694e-06 prot_P10635 [extracellular] + pmet_HMR_2031 [cytosol] => estradiol-17beta [cytosol] + formate [cytosol] + H2O [cytosol]
   Genes: CYP2D6

80. (No3)
   2.2694e-06 prot_P20815 [extracellular] + pmet_HMR_2031 [cytosol] => estradiol-17beta [cytosol] + formate [cytosol] + H2O [cytosol]
   Genes: CYP3A5

81. (No4)
   2.2694e-06 prot_P33260 [extracellular] + pmet_HMR_2031 [cytosol] => estradiol-17beta [cytosol] + formate [cytosol] + H2O [cytosol]
   Genes: CYP2C18

82. (No5)
   1.7147e-05 prot_P05181 [extracellular] + pmet_HMR_2031 [cytosol] => estradiol-17beta [cytosol] + formate [cytosol] + H2O [cytosol]
   Genes: CYP2E1

83. (No6)
   2.2694e-06 prot_P51589 [extracellular] + pmet_HMR_2031 [cytosol] => estradiol-17beta [cytosol] + formate [cytosol] + H2O [cytosol]
   Genes: CYP2J2

84. (No7)
   5.3163e-06 prot_P11511 [extracellular] + pmet_HMR_2031 [cytosol] => estradiol-17beta [cytosol] + formate [cytosol] + H2O [cytosol]
   Genes: CYP19A1

85. (No8)
   2.2694e-06 prot_Q16678 [extracellular] + pmet_HMR_2031 [cytosol] => estradiol-17beta [cytosol] + formate [cytosol] + H2O [cytosol]
   Genes: CYP1B1

86. (No9)
   1.7147e-05 prot_P11712 [extracellular] + pmet_HMR_2031 [cytosol] => estradiol-17beta [cytosol] + formate [cytosol] + H2O [cytosol]
   Genes: CYP2C9

87. (No10)
   2.2694e-06 prot_P10632 [extracellular] + pmet_HMR_2031 [cytosol] => estradiol-17beta [cytosol] + formate [cytosol] + H2O [cytosol]
   Genes: CYP2C8

88. (No11)
   2.2694e-06 prot_P04798 [extracellular] + pmet_HMR_2031 [cytosol] => estradiol-17beta [cytosol] + formate [cytosol] + H2O [cytosol]
   Genes: CYP1A1

89. (No12)
   2.2694e-06 prot_P05177 [extracellular] + pmet_HMR_2031 [cytosol] => estradiol-17beta [cytosol] + formate [cytosol] + H2O [cytosol]
   Genes: CYP1A2

90. (No13)
   2.2694e-06 prot_P13584 [extracellular] + pmet_HMR_2031 [cytosol] => estradiol-17beta [cytosol] + formate [cytosol] + H2O [cytosol]
   Genes: CYP4B1

91. (No14)
   2.2694e-06 prot_Q7Z449 [extracellular] + pmet_HMR_2031 [cytosol] => estradiol-17beta [cytosol] + formate [cytosol] + H2O [cytosol]
   Genes: CYP2U1

92. (No15)
   0.0022222 prot_P08684 [extracellular] + pmet_HMR_2031 [cytosol] => estradiol-17beta [cytosol] + formate [cytosol] + H2O [cytosol]
   Genes: CYP3A4

93. (No16)
   2.2694e-06 prot_P24462 [extracellular] + pmet_HMR_2031 [cytosol] => estradiol-17beta [cytosol] + formate [cytosol] + H2O [cytosol]
   Genes: CYP3A7

94. (No17)
   1.7147e-05 prot_P33261 [extracellular] + pmet_HMR_2031 [cytosol] => estradiol-17beta [cytosol] + formate [cytosol] + H2O [cytosol]
   Genes: CYP2C19

95. (No18)
   2.2694e-06 prot_Q96SQ9 [extracellular] + pmet_HMR_2031 [cytosol] => estradiol-17beta [cytosol] + formate [cytosol] + H2O [cytosol]
   Genes: CYP2S1

96. (No19)
   0.0006065 prot_Q9HBI6 [extracellular] + pmet_HMR_2031 [cytosol] => estradiol-17beta [cytosol] + formate [cytosol] + H2O [cytosol]
   Genes: CYP4F11

97. (No20)
   2.2694e-06 prot_Q86W10 [extracellular] + pmet_HMR_2031 [cytosol] => estradiol-17beta [cytosol] + formate [cytosol] + H2O [cytosol]
   Genes: CYP4Z1

98. (No21)
   2.2694e-06 prot_Q9HCS2 [extracellular] + pmet_HMR_2031 [cytosol] => estradiol-17beta [cytosol] + formate [cytosol] + H2O [cytosol]
   Genes: CYP4F12

99. (No22)
   2.2694e-06 prot_Q8N118 [extracellular] + pmet_HMR_2031 [cytosol] => estradiol-17beta [cytosol] + formate [cytosol] + H2O [cytosol]
   Genes: CYP4X1

100. (No23)
   2.2694e-06 prot_P98187 [extracellular] + pmet_HMR_2031 [cytosol] => estradiol-17beta [cytosol] + formate [cytosol] + H2O [cytosol]
   Genes: CYP4F8

101. (No24)
   1.7147e-05 prot_P20813 [extracellular] + pmet_HMR_2031 [cytosol] => estradiol-17beta [cytosol] + formate [cytosol] + H2O [cytosol]
   Genes: CYP2B6

102. (No25)
   2.2694e-06 prot_P24903 [extracellular] + pmet_HMR_2031 [cytosol] => estradiol-17beta [cytosol] + formate [cytosol] + H2O [cytosol]
   Genes: CYP2F1

103. (No26)
   2.2694e-06 prot_Q16696 [extracellular] + pmet_HMR_2031 [cytosol] => estradiol-17beta [cytosol] + formate [cytosol] + H2O [cytosol]
   Genes: CYP2A13

104. (No27)
   2.2694e-06 prot_P20853 [extracellular] + pmet_HMR_2031 [cytosol] => estradiol-17beta [cytosol] + formate [cytosol] + H2O [cytosol]
   Genes: CYP2A7

105. (No28)
   1.7147e-05 prot_P11509 [extracellular] + pmet_HMR_2031 [cytosol] => estradiol-17beta [cytosol] + formate [cytosol] + H2O [cytosol]
   Genes: CYP2A6

106. (No2)
   2.2694e-06 prot_P10635 [extracellular] + pmet_HMR_2030 [cytosol] => 19-oxo-testosterone [cytosol] + 2 H2O [cytosol]
   Genes: CYP2D6

107. (No3)
   2.2694e-06 prot_P20815 [extracellular] + pmet_HMR_2030 [cytosol] => 19-oxo-testosterone [cytosol] + 2 H2O [cytosol]
   Genes: CYP3A5

108. (No4)
   2.2694e-06 prot_P33260 [extracellular] + pmet_HMR_2030 [cytosol] => 19-oxo-testosterone [cytosol] + 2 H2O [cytosol]
   Genes: CYP2C18

109. (No5)
   1.7147e-05 prot_P05181 [extracellular] + pmet_HMR_2030 [cytosol] => 19-oxo-testosterone [cytosol] + 2 H2O [cytosol]
   Genes: CYP2E1

110. (No6)
   2.2694e-06 prot_P51589 [extracellular] + pmet_HMR_2030 [cytosol] => 19-oxo-testosterone [cytosol] + 2 H2O [cytosol]
   Genes: CYP2J2

111. (No7)
   5.3163e-06 prot_P11511 [extracellular] + pmet_HMR_2030 [cytosol] => 19-oxo-testosterone [cytosol] + 2 H2O [cytosol]
   Genes: CYP19A1

112. (No8)
   2.2694e-06 prot_Q16678 [extracellular] + pmet_HMR_2030 [cytosol] => 19-oxo-testosterone [cytosol] + 2 H2O [cytosol]
   Genes: CYP1B1

113. (No9)
   1.7147e-05 prot_P11712 [extracellular] + pmet_HMR_2030 [cytosol] => 19-oxo-testosterone [cytosol] + 2 H2O [cytosol]
   Genes: CYP2C9

114. (No10)
   2.2694e-06 prot_P10632 [extracellular] + pmet_HMR_2030 [cytosol] => 19-oxo-testosterone [cytosol] + 2 H2O [cytosol]
   Genes: CYP2C8

115. (No11)
   2.2694e-06 prot_P04798 [extracellular] + pmet_HMR_2030 [cytosol] => 19-oxo-testosterone [cytosol] + 2 H2O [cytosol]
   Genes: CYP1A1

116. (No12)
   2.2694e-06 prot_P05177 [extracellular] + pmet_HMR_2030 [cytosol] => 19-oxo-testosterone [cytosol] + 2 H2O [cytosol]
   Genes: CYP1A2

117. (No13)
   2.2694e-06 prot_P13584 [extracellular] + pmet_HMR_2030 [cytosol] => 19-oxo-testosterone [cytosol] + 2 H2O [cytosol]
   Genes: CYP4B1

118. (No14)
   2.2694e-06 prot_Q7Z449 [extracellular] + pmet_HMR_2030 [cytosol] => 19-oxo-testosterone [cytosol] + 2 H2O [cytosol]
   Genes: CYP2U1

119. (No15)
   0.0022222 prot_P08684 [extracellular] + pmet_HMR_2030 [cytosol] => 19-oxo-testosterone [cytosol] + 2 H2O [cytosol]
   Genes: CYP3A4

120. (No16)
   2.2694e-06 prot_P24462 [extracellular] + pmet_HMR_2030 [cytosol] => 19-oxo-testosterone [cytosol] + 2 H2O [cytosol]
   Genes: CYP3A7

121. (No17)
   1.7147e-05 prot_P33261 [extracellular] + pmet_HMR_2030 [cytosol] => 19-oxo-testosterone [cytosol] + 2 H2O [cytosol]
   Genes: CYP2C19

122. (No18)
   2.2694e-06 prot_Q96SQ9 [extracellular] + pmet_HMR_2030 [cytosol] => 19-oxo-testosterone [cytosol] + 2 H2O [cytosol]
   Genes: CYP2S1

123. (No19)
   0.0006065 prot_Q9HBI6 [extracellular] + pmet_HMR_2030 [cytosol] => 19-oxo-testosterone [cytosol] + 2 H2O [cytosol]
   Genes: CYP4F11

124. (No20)
   2.2694e-06 prot_Q86W10 [extracellular] + pmet_HMR_2030 [cytosol] => 19-oxo-testosterone [cytosol] + 2 H2O [cytosol]
   Genes: CYP4Z1

125. (No21)
   2.2694e-06 prot_Q9HCS2 [extracellular] + pmet_HMR_2030 [cytosol] => 19-oxo-testosterone [cytosol] + 2 H2O [cytosol]
   Genes: CYP4F12

126. (No22)
   2.2694e-06 prot_Q8N118 [extracellular] + pmet_HMR_2030 [cytosol] => 19-oxo-testosterone [cytosol] + 2 H2O [cytosol]
   Genes: CYP4X1

127. (No23)
   2.2694e-06 prot_P98187 [extracellular] + pmet_HMR_2030 [cytosol] => 19-oxo-testosterone [cytosol] + 2 H2O [cytosol]
   Genes: CYP4F8

128. (No24)
   1.7147e-05 prot_P20813 [extracellular] + pmet_HMR_2030 [cytosol] => 19-oxo-testosterone [cytosol] + 2 H2O [cytosol]
   Genes: CYP2B6

129. (No25)
   2.2694e-06 prot_P24903 [extracellular] + pmet_HMR_2030 [cytosol] => 19-oxo-testosterone [cytosol] + 2 H2O [cytosol]
   Genes: CYP2F1

130. (No26)
   2.2694e-06 prot_Q16696 [extracellular] + pmet_HMR_2030 [cytosol] => 19-oxo-testosterone [cytosol] + 2 H2O [cytosol]
   Genes: CYP2A13

131. (No27)
   2.2694e-06 prot_P20853 [extracellular] + pmet_HMR_2030 [cytosol] => 19-oxo-testosterone [cytosol] + 2 H2O [cytosol]
   Genes: CYP2A7

132. (No28)
   1.7147e-05 prot_P11509 [extracellular] + pmet_HMR_2030 [cytosol] => 19-oxo-testosterone [cytosol] + 2 H2O [cytosol]
   Genes: CYP2A6

133. (No2)
   2.2694e-06 prot_P10635 [extracellular] + pmet_HMR_2029 [cytosol] => 19-hydroxytestosterone [cytosol] + H2O [cytosol]
   Genes: CYP2D6

134. (No3)
   2.2694e-06 prot_P20815 [extracellular] + pmet_HMR_2029 [cytosol] => 19-hydroxytestosterone [cytosol] + H2O [cytosol]
   Genes: CYP3A5

135. (No4)
   2.2694e-06 prot_P33260 [extracellular] + pmet_HMR_2029 [cytosol] => 19-hydroxytestosterone [cytosol] + H2O [cytosol]
   Genes: CYP2C18

136. (No5)
   1.7147e-05 prot_P05181 [extracellular] + pmet_HMR_2029 [cytosol] => 19-hydroxytestosterone [cytosol] + H2O [cytosol]
   Genes: CYP2E1

137. (No6)
   2.2694e-06 prot_P51589 [extracellular] + pmet_HMR_2029 [cytosol] => 19-hydroxytestosterone [cytosol] + H2O [cytosol]
   Genes: CYP2J2

138. (No7)
   5.3163e-06 prot_P11511 [extracellular] + pmet_HMR_2029 [cytosol] => 19-hydroxytestosterone [cytosol] + H2O [cytosol]
   Genes: CYP19A1

139. (No8)
   2.2694e-06 prot_Q16678 [extracellular] + pmet_HMR_2029 [cytosol] => 19-hydroxytestosterone [cytosol] + H2O [cytosol]
   Genes: CYP1B1

140. (No9)
   1.7147e-05 prot_P11712 [extracellular] + pmet_HMR_2029 [cytosol] => 19-hydroxytestosterone [cytosol] + H2O [cytosol]
   Genes: CYP2C9

141. (No10)
   2.2694e-06 prot_P10632 [extracellular] + pmet_HMR_2029 [cytosol] => 19-hydroxytestosterone [cytosol] + H2O [cytosol]
   Genes: CYP2C8

142. (No11)
   2.2694e-06 prot_P04798 [extracellular] + pmet_HMR_2029 [cytosol] => 19-hydroxytestosterone [cytosol] + H2O [cytosol]
   Genes: CYP1A1

143. (No12)
   2.2694e-06 prot_P05177 [extracellular] + pmet_HMR_2029 [cytosol] => 19-hydroxytestosterone [cytosol] + H2O [cytosol]
   Genes: CYP1A2

144. (No13)
   2.2694e-06 prot_P13584 [extracellular] + pmet_HMR_2029 [cytosol] => 19-hydroxytestosterone [cytosol] + H2O [cytosol]
   Genes: CYP4B1

145. (No14)
   2.2694e-06 prot_Q7Z449 [extracellular] + pmet_HMR_2029 [cytosol] => 19-hydroxytestosterone [cytosol] + H2O [cytosol]
   Genes: CYP2U1

146. (No15)
   0.0022222 prot_P08684 [extracellular] + pmet_HMR_2029 [cytosol] => 19-hydroxytestosterone [cytosol] + H2O [cytosol]
   Genes: CYP3A4

147. (No16)
   2.2694e-06 prot_P24462 [extracellular] + pmet_HMR_2029 [cytosol] => 19-hydroxytestosterone [cytosol] + H2O [cytosol]
   Genes: CYP3A7

148. (No17)
   1.7147e-05 prot_P33261 [extracellular] + pmet_HMR_2029 [cytosol] => 19-hydroxytestosterone [cytosol] + H2O [cytosol]
   Genes: CYP2C19

149. (No18)
   2.2694e-06 prot_Q96SQ9 [extracellular] + pmet_HMR_2029 [cytosol] => 19-hydroxytestosterone [cytosol] + H2O [cytosol]
   Genes: CYP2S1

150. (No19)
   0.0006065 prot_Q9HBI6 [extracellular] + pmet_HMR_2029 [cytosol] => 19-hydroxytestosterone [cytosol] + H2O [cytosol]
   Genes: CYP4F11

151. (No20)
   2.2694e-06 prot_Q86W10 [extracellular] + pmet_HMR_2029 [cytosol] => 19-hydroxytestosterone [cytosol] + H2O [cytosol]
   Genes: CYP4Z1

152. (No21)
   2.2694e-06 prot_Q9HCS2 [extracellular] + pmet_HMR_2029 [cytosol] => 19-hydroxytestosterone [cytosol] + H2O [cytosol]
   Genes: CYP4F12

153. (No22)
   2.2694e-06 prot_Q8N118 [extracellular] + pmet_HMR_2029 [cytosol] => 19-hydroxytestosterone [cytosol] + H2O [cytosol]
   Genes: CYP4X1

154. (No23)
   2.2694e-06 prot_P98187 [extracellular] + pmet_HMR_2029 [cytosol] => 19-hydroxytestosterone [cytosol] + H2O [cytosol]
   Genes: CYP4F8

155. (No24)
   1.7147e-05 prot_P20813 [extracellular] + pmet_HMR_2029 [cytosol] => 19-hydroxytestosterone [cytosol] + H2O [cytosol]
   Genes: CYP2B6

156. (No25)
   2.2694e-06 prot_P24903 [extracellular] + pmet_HMR_2029 [cytosol] => 19-hydroxytestosterone [cytosol] + H2O [cytosol]
   Genes: CYP2F1

157. (No26)
   2.2694e-06 prot_Q16696 [extracellular] + pmet_HMR_2029 [cytosol] => 19-hydroxytestosterone [cytosol] + H2O [cytosol]
   Genes: CYP2A13

158. (No27)
   2.2694e-06 prot_P20853 [extracellular] + pmet_HMR_2029 [cytosol] => 19-hydroxytestosterone [cytosol] + H2O [cytosol]
   Genes: CYP2A7

159. (No28)
   1.7147e-05 prot_P11509 [extracellular] + pmet_HMR_2029 [cytosol] => 19-hydroxytestosterone [cytosol] + H2O [cytosol]
   Genes: CYP2A6

160. (arm)
   4-androstene-3,17-dione + 2 H+ + O2 => pmet_HMR_2032  (cytosol)
   Genes: CYP3A43 or CYP2D6 or CYP3A5 or CYP2C18 or CYP2E1 or CYP2J2 or CYP19A1 or CYP1B1 or CYP2C9 or CYP2C8 or CYP1A1 or CYP1A2 or CYP4B1 or CYP2U1 or CYP3A4 or CYP3A7 or CYP2C19 or CYP2S1 or CYP4F11 or CYP4Z1 or CYP4F12 or CYP4X1 or CYP4F8 or CYP2B6 or CYP2F1 or CYP2A13 or CYP2A7 or CYP2A6 or ENSG00000272532 or ENSG00000275211 or ENSG00000280905 or CYP3A7-CYP3A51P or ENSG00000282966 or ENSG00000283284

161. (No1)
   2.2694e-06 prot_Q9HB55 [extracellular] + pmet_HMR_2032 [cytosol] => 19-hydroxyandrostenedione [cytosol] + H2O [cytosol]
   Genes: CYP3A43

162. (arm)
   19-hydroxyandrostenedione + 2 H+ + O2 => pmet_HMR_2033  (cytosol)
   Genes: CYP3A43 or CYP2D6 or CYP3A5 or CYP2C18 or CYP2E1 or CYP2J2 or CYP19A1 or CYP1B1 or CYP2C9 or CYP2C8 or CYP1A1 or CYP1A2 or CYP4B1 or CYP2U1 or CYP3A4 or CYP3A7 or CYP2C19 or CYP2S1 or CYP4F11 or CYP4Z1 or CYP4F12 or CYP4X1 or CYP4F8 or CYP2B6 or CYP2F1 or CYP2A13 or CYP2A7 or CYP2A6 or ENSG00000272532 or ENSG00000275211 or ENSG00000280905 or CYP3A7-CYP3A51P or ENSG00000282966 or ENSG00000283284

163. (No1)
   2.2694e-06 prot_Q9HB55 [extracellular] + pmet_HMR_2033 [cytosol] => 19-oxoandrostenedione [cytosol] + 2 H2O [cytosol]
   Genes: CYP3A43

164. (arm)
   19-oxoandrostenedione + 2 H+ + O2 => pmet_HMR_2034  (cytosol)
   Genes: CYP3A43 or CYP2D6 or CYP3A5 or CYP2C18 or CYP2E1 or CYP2J2 or CYP19A1 or CYP1B1 or CYP2C9 or CYP2C8 or CYP1A1 or CYP1A2 or CYP4B1 or CYP2U1 or CYP3A4 or CYP3A7 or CYP2C19 or CYP2S1 or CYP4F11 or CYP4Z1 or CYP4F12 or CYP4X1 or CYP4F8 or CYP2B6 or CYP2F1 or CYP2A13 or CYP2A7 or CYP2A6 or ENSG00000272532 or ENSG00000275211 or ENSG00000280905 or CYP3A7-CYP3A51P or ENSG00000282966 or ENSG00000283284

165. (No1)
   2.2694e-06 prot_Q9HB55 [extracellular] + pmet_HMR_2034 [cytosol] => estrone [cytosol] + formate [cytosol] + H2O [cytosol]
   Genes: CYP3A43

166. (arm)
   estrone + H+ + NADPH => pmet_HMR_2036  (cytosol)
   Genes: HSD17B6 or HSD17B2 or HSD17B1 or ENSG00000112474 or HSD17B7 or HSD17B12 or HSD17B11 or HSD17B8 or ENSG00000225312 or ENSG00000228357 or ENSG00000228712 or ENSG00000232357

167. (No1)
   4.7893e-05 prot_O14756 [extracellular] + pmet_HMR_2036 [cytosol] => estradiol-17beta [cytosol] + NADP+ [cytosol]
   Genes: HSD17B6

168. (No2)
   4.7893e-05 prot_P37059 [extracellular] + pmet_HMR_2036 [cytosol] => estradiol-17beta [cytosol] + NADP+ [cytosol]
   Genes: HSD17B2

169. (No3)
   4.7893e-05 prot_P14061 [extracellular] + pmet_HMR_2036 [cytosol] => estradiol-17beta [cytosol] + NADP+ [cytosol]
   Genes: HSD17B1

170. (No4)
   1.5518e-06 prot_Q92506 [extracellular] + pmet_HMR_2036 [cytosol] => estradiol-17beta [cytosol] + NADP+ [cytosol]
   Genes: ENSG00000112474

171. (No5)
   4.7893e-05 prot_P56937 [extracellular] + pmet_HMR_2036 [cytosol] => estradiol-17beta [cytosol] + NADP+ [cytosol]
   Genes: HSD17B7

172. (No6)
   1.5518e-06 prot_Q53GQ0 [extracellular] + pmet_HMR_2036 [cytosol] => estradiol-17beta [cytosol] + NADP+ [cytosol]
   Genes: HSD17B12

173. (No7)
   4.7893e-05 prot_Q8NBQ5 [extracellular] + pmet_HMR_2036 [cytosol] => estradiol-17beta [cytosol] + NADP+ [cytosol]
   Genes: HSD17B11

174. (No1)
   estrone [cytosol] + PAPS [cytosol] + 0.00053419 prot_P49888 [extracellular] => estrone 3-sulfate [cytosol] + PAP [cytosol]
   Genes: SULT1E1

175. (arm)
   estrone 3-sulfate + H2O => pmet_HMR_2038  (cytosol)
   Genes: ARSD or STS or ARSL

176. (No1)
   pmet_HMR_2038 [cytosol] + 1.6534e-05 prot_P51689 [extracellular] => estrone [cytosol] + H+ [cytosol] + sulfate [cytosol]
   Genes: ARSD

177. (No1)
   estrone [cytosol] + H+ [cytosol] + NADPH [cytosol] + O2 [cytosol] + 2.1786e-05 prot_P08684 [extracellular] => 4-hydroxyestrone [cytosol] + H2O [cytosol] + NADP+ [cytosol]
   Genes: CYP3A4

178. (arm)
   4-hydroxyestrone + SAM => pmet_HMR_2052  (cytosol)
   Genes: COMT or LRRC51 or TOMT

179. (No1)
   0.00028058 prot_P21964 [extracellular] + pmet_HMR_2052 [cytosol] => 4-methoxyestrone [cytosol] + H+ [cytosol] + SAH [cytosol]
   Genes: COMT

180. (reversible) (arm)
   4-methoxyestrone + H+ + SAH => pmet_HMR_2052_REV  (cytosol)
   Genes: COMT or LRRC51 or TOMT

181. (reversible) (No1)
   0.00028058 prot_P21964 [extracellular] + pmet_HMR_2052_REV [cytosol] => 4-hydroxyestrone [cytosol] + SAM [cytosol]
   Genes: COMT

182. (arm)
   4-hydroxyestrone + H2O2 => pmet_HMR_2076  (cytosol)
   Genes: MPO or TPO or PRDX6 or EPX or LPO or ENSG00000277603

183. (No1)
   8.6806e-07 prot_P05164 [extracellular] + pmet_HMR_2076 [cytosol] => estrone-3,4-semiquinone [cytosol] + 2 H+ [cytosol] + H2O [cytosol]
   Genes: MPO

184. (reversible) (arm)
   estrone-3,4-semiquinone + 2 H+ + H2O => pmet_HMR_2076_REV  (cytosol)
   Genes: MPO or TPO or PRDX6 or EPX or LPO or ENSG00000277603

185. (reversible) (No1)
   8.6806e-07 prot_P05164 [extracellular] + pmet_HMR_2076_REV [cytosol] => 4-hydroxyestrone [cytosol] + H2O2 [cytosol]
   Genes: MPO

186. (reversible) (No2)
   8.0283e-06 prot_P07202 [extracellular] + pmet_HMR_2076_REV [cytosol] => 4-hydroxyestrone [cytosol] + H2O2 [cytosol]
   Genes: TPO

187. (reversible) (No3)
   1.3275e-08 prot_P30041 [extracellular] + pmet_HMR_2076_REV [cytosol] => 4-hydroxyestrone [cytosol] + H2O2 [cytosol]
   Genes: PRDX6

188. (reversible) (No4)
   2.0425e-05 prot_P11678 [extracellular] + pmet_HMR_2076_REV [cytosol] => 4-hydroxyestrone [cytosol] + H2O2 [cytosol]
   Genes: EPX

189. (reversible) (No5)
   2.0425e-05 prot_P22079 [extracellular] + pmet_HMR_2076_REV [cytosol] => 4-hydroxyestrone [cytosol] + H2O2 [cytosol]
   Genes: LPO

190. (No2)
   8.0283e-06 prot_P07202 [extracellular] + pmet_HMR_2076 [cytosol] => estrone-3,4-semiquinone [cytosol] + 2 H+ [cytosol] + H2O [cytosol]
   Genes: TPO

191. (No3)
   2.9026e-07 prot_P30041 [extracellular] + pmet_HMR_2076 [cytosol] => estrone-3,4-semiquinone [cytosol] + 2 H+ [cytosol] + H2O [cytosol]
   Genes: PRDX6

192. (No4)
   4.5314e-05 prot_P11678 [extracellular] + pmet_HMR_2076 [cytosol] => estrone-3,4-semiquinone [cytosol] + 2 H+ [cytosol] + H2O [cytosol]
   Genes: EPX

193. (No5)
   4.5314e-05 prot_P22079 [extracellular] + pmet_HMR_2076 [cytosol] => estrone-3,4-semiquinone [cytosol] + 2 H+ [cytosol] + H2O [cytosol]
   Genes: LPO

194. (reversible) (No2)
   0.00028058 prot_Q8WZ04 [extracellular] + pmet_HMR_2052_REV [cytosol] => 4-hydroxyestrone [cytosol] + SAM [cytosol]
   Genes: LRRC51

195. (No2)
   0.00028058 prot_Q8WZ04 [extracellular] + pmet_HMR_2052 [cytosol] => 4-methoxyestrone [cytosol] + H+ [cytosol] + SAH [cytosol]
   Genes: LRRC51

196. (arm)
   estrone + H+ + NADPH + O2 => pmet_HMR_2053  (cytosol)
   Genes: CYP3A43 or CYP2D6 or CYP3A5 or CYP2C18 or CYP2E1 or CYP2J2 or CYP19A1 or CYP1B1 or CYP2C9 or CYP2C8 or CYP1A1 or CYP1A2 or CYP4B1 or CYP2U1 or CYP3A4 or CYP3A7 or CYP2C19 or CYP2S1 or CYP4F11 or CYP4Z1 or CYP4F12 or CYP4X1 or CYP4F8 or CYP2B6 or CYP2F1 or CYP2A13 or CYP2A7 or CYP2A6

197. (No1)
   2.1786e-05 prot_Q9HB55 [extracellular] + pmet_HMR_2053 [cytosol] => 16alpha-hydroxyestrone [cytosol] + H2O [cytosol] + NADP+ [cytosol]
   Genes: CYP3A43

198. (No2)
   2.1786e-05 prot_P10635 [extracellular] + pmet_HMR_2053 [cytosol] => 16alpha-hydroxyestrone [cytosol] + H2O [cytosol] + NADP+ [cytosol]
   Genes: CYP2D6

199. (No3)
   2.1786e-05 prot_P20815 [extracellular] + pmet_HMR_2053 [cytosol] => 16alpha-hydroxyestrone [cytosol] + H2O [cytosol] + NADP+ [cytosol]
   Genes: CYP3A5

200. (No4)
   2.1786e-05 prot_P33260 [extracellular] + pmet_HMR_2053 [cytosol] => 16alpha-hydroxyestrone [cytosol] + H2O [cytosol] + NADP+ [cytosol]
   Genes: CYP2C18

201. (No5)
   1.177e-05 prot_P05181 [extracellular] + pmet_HMR_2053 [cytosol] => 16alpha-hydroxyestrone [cytosol] + H2O [cytosol] + NADP+ [cytosol]
   Genes: CYP2E1

202. (No6)
   2.1786e-05 prot_P51589 [extracellular] + pmet_HMR_2053 [cytosol] => 16alpha-hydroxyestrone [cytosol] + H2O [cytosol] + NADP+ [cytosol]
   Genes: CYP2J2

203. (No7)
   5.3163e-06 prot_P11511 [extracellular] + pmet_HMR_2053 [cytosol] => 16alpha-hydroxyestrone [cytosol] + H2O [cytosol] + NADP+ [cytosol]
   Genes: CYP19A1

204. (No8)
   2.1786e-05 prot_Q16678 [extracellular] + pmet_HMR_2053 [cytosol] => 16alpha-hydroxyestrone [cytosol] + H2O [cytosol] + NADP+ [cytosol]
   Genes: CYP1B1

205. (No9)
   1.177e-05 prot_P11712 [extracellular] + pmet_HMR_2053 [cytosol] => 16alpha-hydroxyestrone [cytosol] + H2O [cytosol] + NADP+ [cytosol]
   Genes: CYP2C9

206. (No10)
   2.1786e-05 prot_P10632 [extracellular] + pmet_HMR_2053 [cytosol] => 16alpha-hydroxyestrone [cytosol] + H2O [cytosol] + NADP+ [cytosol]
   Genes: CYP2C8

207. (No11)
   2.1786e-05 prot_P04798 [extracellular] + pmet_HMR_2053 [cytosol] => 16alpha-hydroxyestrone [cytosol] + H2O [cytosol] + NADP+ [cytosol]
   Genes: CYP1A1

208. (No12)
   2.1786e-05 prot_P05177 [extracellular] + pmet_HMR_2053 [cytosol] => 16alpha-hydroxyestrone [cytosol] + H2O [cytosol] + NADP+ [cytosol]
   Genes: CYP1A2

209. (No13)
   2.1786e-05 prot_P13584 [extracellular] + pmet_HMR_2053 [cytosol] => 16alpha-hydroxyestrone [cytosol] + H2O [cytosol] + NADP+ [cytosol]
   Genes: CYP4B1

210. (No14)
   2.1786e-05 prot_Q7Z449 [extracellular] + pmet_HMR_2053 [cytosol] => 16alpha-hydroxyestrone [cytosol] + H2O [cytosol] + NADP+ [cytosol]
   Genes: CYP2U1

211. (No15)
   2.1786e-05 prot_P08684 [extracellular] + pmet_HMR_2053 [cytosol] => 16alpha-hydroxyestrone [cytosol] + H2O [cytosol] + NADP+ [cytosol]
   Genes: CYP3A4

212. (No16)
   2.1786e-05 prot_P24462 [extracellular] + pmet_HMR_2053 [cytosol] => 16alpha-hydroxyestrone [cytosol] + H2O [cytosol] + NADP+ [cytosol]
   Genes: CYP3A7

213. (No17)
   1.177e-05 prot_P33261 [extracellular] + pmet_HMR_2053 [cytosol] => 16alpha-hydroxyestrone [cytosol] + H2O [cytosol] + NADP+ [cytosol]
   Genes: CYP2C19

214. (No18)
   2.1786e-05 prot_Q96SQ9 [extracellular] + pmet_HMR_2053 [cytosol] => 16alpha-hydroxyestrone [cytosol] + H2O [cytosol] + NADP+ [cytosol]
   Genes: CYP2S1

215. (No19)
   0.0006065 prot_Q9HBI6 [extracellular] + pmet_HMR_2053 [cytosol] => 16alpha-hydroxyestrone [cytosol] + H2O [cytosol] + NADP+ [cytosol]
   Genes: CYP4F11

216. (No20)
   2.1786e-05 prot_Q86W10 [extracellular] + pmet_HMR_2053 [cytosol] => 16alpha-hydroxyestrone [cytosol] + H2O [cytosol] + NADP+ [cytosol]
   Genes: CYP4Z1

217. (No21)
   2.1786e-05 prot_Q9HCS2 [extracellular] + pmet_HMR_2053 [cytosol] => 16alpha-hydroxyestrone [cytosol] + H2O [cytosol] + NADP+ [cytosol]
   Genes: CYP4F12

218. (No22)
   2.1786e-05 prot_Q8N118 [extracellular] + pmet_HMR_2053 [cytosol] => 16alpha-hydroxyestrone [cytosol] + H2O [cytosol] + NADP+ [cytosol]
   Genes: CYP4X1

219. (No23)
   2.1786e-05 prot_P98187 [extracellular] + pmet_HMR_2053 [cytosol] => 16alpha-hydroxyestrone [cytosol] + H2O [cytosol] + NADP+ [cytosol]
   Genes: CYP4F8

220. (No24)
   1.177e-05 prot_P20813 [extracellular] + pmet_HMR_2053 [cytosol] => 16alpha-hydroxyestrone [cytosol] + H2O [cytosol] + NADP+ [cytosol]
   Genes: CYP2B6

221. (No25)
   2.1786e-05 prot_P24903 [extracellular] + pmet_HMR_2053 [cytosol] => 16alpha-hydroxyestrone [cytosol] + H2O [cytosol] + NADP+ [cytosol]
   Genes: CYP2F1

222. (No26)
   2.1786e-05 prot_Q16696 [extracellular] + pmet_HMR_2053 [cytosol] => 16alpha-hydroxyestrone [cytosol] + H2O [cytosol] + NADP+ [cytosol]
   Genes: CYP2A13

223. (No27)
   2.1786e-05 prot_P20853 [extracellular] + pmet_HMR_2053 [cytosol] => 16alpha-hydroxyestrone [cytosol] + H2O [cytosol] + NADP+ [cytosol]
   Genes: CYP2A7

224. (No28)
   1.177e-05 prot_P11509 [extracellular] + pmet_HMR_2053 [cytosol] => 16alpha-hydroxyestrone [cytosol] + H2O [cytosol] + NADP+ [cytosol]
   Genes: CYP2A6

225. (No1)
   estrone [cytosol] + H+ [cytosol] + NADPH [cytosol] + O2 [cytosol] + 2.1786e-05 prot_P08684 [extracellular] => 2-hydroxyestrone [cytosol] + H2O [cytosol] + NADP+ [cytosol]
   Genes: CYP3A4

Subsystem: Estrogen metabolism